AGORA2 Streptococcus mitis SK616: Plant polysaccharide degradation
Organism: Streptococcus mitis SK616
6 reactions and 5 genes.

- Apigenin 7-O-beta-D-glucoside + UDP-apiose <=> Apigenin 7-O-[beta-D-apiosyl-(1->2)-beta-D-glucoside] + proton + UDP in the cytosol. UDP-apiose:apigenin 7-O-beta-D-glucoside 2-O-beta-D-apiofuranosyltransferase, encoded by HMPREF1045_RS08615.
- Digalacturonate + Water <=> 2 D-Galacturonate in the cytosol. Digalacturonate hydrolase, encoded by HMPREF1045_RS06090 or WP_001156786.1.
- 2 Water + Kestose (2 fru, 1 glc inulin-type fructo-oligosaccharide) => 2 D-Fructose + D-glucose in the extracellular space. Beta-2-1 fructan degradation, extracellular (EC 3.2.1.65), no gene assigned.
- 4 Water + Kestopentaose (4 fru, 1 glc inulin-type fructo-oligosaccharide) => 4 D-Fructose + D-glucose in the extracellular space. Beta-2-1 fructan degradation, extracellular (EC 3.2.1.65), no gene assigned.
- 3 Water + Kestotetraose (3 fru, 1 glc inulin-type fructo-oligosaccharide) => 3 D-Fructose + D-glucose in the extracellular space. Beta-2-1 fructan degradation, extracellular (EC 3.2.1.65), no gene assigned.
- Water + Sucrose => D-Fructose + D-glucose in the cytosol. sucrose hydrolyzing enzyme (EC 3.2.1.26), encoded by HMPREF1045_RS11825 or WP_000432732.1. MetaNetX MNXR93687.